AGORA2 Pseudomonas aeruginosa 18A: Sulfur metabolism
Organism: Pseudomonas aeruginosa 18A
13 reactions and 37 genes.
Reactions are grouped by the subsystem they have in other AGORA2 strains.

1. Adenosine phosphosulfate reductase (Menaquinol), EC 1.8.4.8
   Menaquinol 8 + Phosphoadenosine phosphosulfate → 2 H+ + Menaquinone 8 + adenosine 3,5-bismonophosphate(4-) + Sulfite  (cytoplasm)
   Genes: 1286151.3.201_12.peg

2. sulfite reductase (NADPH2), EC 1.8.1.2
   5 H+ + 3 NADPH + Sulfite → 3 H2O + Hydrogen sulfide + 3 NADP+  (cytoplasm)
   Genes: 1286151.3.111_14.peg or 1286151.3.2121_14.peg

3. Thiosulfate thiol sulfurtransferase
   2 Reduced glutathione + thiosulfate(2-) ⇌ Oxidized glutathione + Hydrogen sulfide + Sulfite  (cytoplasm)
   Genes: PA18A_RS15915 or PA18A_RS31425 or WP_049873676.1 or PA18A_RS22745 or WP_003098634.1

4. Thiosulfate Sulfurtransferase, EC 2.8.1.1
   hydrogen cyanide + thiosulfate(2-) ⇌ H+ + Sulfite + thiocyanate  (cytoplasm)
   Genes: PA18A_RS12385

5. thiol-containing-reductant:hydroperoxide oxidoreductase
   2 Aryl thiol + Hydroperoxide ⇌ H2O + alcohol + Oxidized thiol-containing reductant (R-S-S-R)  (cytoplasm)
   Genes: WP_003083605.1 or WP_003082478.1 or WP_003086262.1

6. 2-mercaptoethanesulfonate,acetoacetate:NADP+ oxidoreductase
   Acetoacetate + Coenzyme M + NADP+ ⇌ CO2 + NADPH + 2-(2-Oxopropylthio)ethanesulfonate  (cytoplasm)
   Genes: WP_003114229.1 or WP_003090421.1

7. S-Methyl-3-phospho-1-thio-D-glycerate phosphohydrolase
   H2O + S-Methyl-3-phospho-1-thio-D-glycerate ⇌ H+ + S-Methyl-1-thio-D-glycerate + phosphate  (cytoplasm)
   Genes: WP_003091452.1 or PA18A_RS12290 or PA18A_RS25710 or WP_003099532.1

8. Sulfoacetaldehyde acetyltransferase, EC 2.3.3.15
   phosphate + Sulfoacetaldehyde → Acetyl phosphate + H+ + Sulfite  (cytoplasm)
   Genes: PA18A_RS31335

9. Sulfate adenyltransferase, EC 2.7.7.4
   ATP + GTP + H2O + sulfate → 5-adenylyl sulfate(2-) + GDP + phosphate + Diphosphate  (cytoplasm)
   Genes: PA18A_RS24595 and (WP_003094311.1 or PA18A_RS24590)

10. Taurine dioxygenase, EC 1.14.11.17
   2-Oxoglutarate + O2 + Taurine → Aminoacetaldehyde + CO2 + H+ + Sulfite + Succinate  (cytoplasm)
   Genes: PA18A_RS28755

11. FMN-dependent monooxygenase taurine
   Reduced FMN + O2 + Taurine → Aminoacetaldehyde + FMN + H2O + H+ + Sulfite  (cytoplasm)
   Genes: WP_003091910.1 or PA18A_RS25110 or WP_003162149.1 or WP_003160432.1 or PA18A_RS15520 or PA18A_RS15510 or PA18A_RS18210

12. AMP,sulfite:thioredoxin-disulfide oxidoreductase(adenosine-5-phosphosulfate-forming), EC 1.8.4.10
   H2O + Phosphoadenosine phosphosulfate + Reduced thioredoxin → AMP + 2 H+ + phosphate + Sulfite + Oxidized thioredoxin  (cytoplasm)
   Genes: PA18A_RS09020 and PA18A_RS09020

13. Thioredoxin reductase (EC 1.8.1.9)
   H+ + NADPH + Oxidized thioredoxin ⇌ NADP+ + Reduced thioredoxin  (cytoplasm)
   Genes: WP_003093553.1 or PA18A_RS14980 or PA18A_RS20030 or PA18A_RS18405 or PA18A_RS15425 or PA18A_RS30485